One subsystem of Lactobacillus_coryniformis_subsp_coryniformis_CECT_5711 (opencobra/cobratoolbox), a genome-scale metabolic model of Loigolactobacillus coryniformis: 4 reactions and 5 genes.

reaction | equation | compartment | EC | gene rule | PMID
oxaloacetate decarboxylase | H+ + Oxaloacetate -> CO2 + pyruvate | cytosol | 1.1.1.38, 1.1.1.40, 4.1.1.3 | g.25201.CDS.229 | -
ATP:(R)-glycerate 3-phosphotransferase Glycine, serine and threonine metabolism EC:2.7.1.31 | ATP + D-glycerate -> H+ + ADP + 3-Phospho-D-glycerate | cytosol | - | (g.25201.CDS.663 or g.25201.CDS.1480) or g.25201.CDS.802 | -
Isocitrate:NADP+ oxidoreductase (decarboxylating) Citrate cycle (TCA cycle) EC:1.1.1.42 | NADP+ + Isocitrate <-> H+ + NADPH + oxalatosuccinate(3-) | cytosol | 1.1.1.42 | g.25201.CDS.1368 | -
Oxalosuccinate:NADP+ oxidoreductase (decarboxylating) Citrate cycle (TCA cycle) EC:1.1.1.42 | H+ + oxalatosuccinate(3-) -> CO2 + 2-Oxoglutarate | cytosol | 1.1.1.42 | g.25201.CDS.1368 | -

Genes: g.25201.CDS.229, g.25201.CDS.1368, g.25201.CDS.663, g.25201.CDS.1480, g.25201.CDS.802

Subsystem: Unassigned